Cardiolipin Biosynthesis CL(16:0/16:0/16:0/23:0) (SMP0205882)

Organism: Homo sapiens
Category: Metabolite Pathway / Metabolic

Description
Cardiolipin (CL) is an important component of the inner mitochondrial membrane where it constitutes about 20% of the total lipid composition. It is essential for the optimal function of numerous enzymes that are involved in mitochondrial energy metabolism (Wikipedia). Cardiolipin biosynthesis occurs mainly in the mitochondria, but there also exists an alternative synthesis route for CDP-diacylglycerol that takes place in the endoplasmic reticulum. This second route may supplement this pathway. All membrane-localized enzymes are coloured dark green in the image. First, dihydroxyacetone phosphate (or glycerone phosphate) from glycolysis is used by the cytosolic enzyme glycerol-3-phosphate dehydrogenase [NAD(+)] to synthesize sn-glycerol 3-phosphate. Second, the mitochondrial outer membrane enzyme glycerol-3-phosphate acyltransferase esterifies an acyl-group to the sn-1 position of sn-glycerol 3-phosphate to form 1-acyl-sn-glycerol 3-phosphate (lysophosphatidic acid or LPA). Third, the enzyme 1-acyl-sn-glycerol-3-phosphate acyltransferase converts LPA into phosphatidic acid (PA or 1,2-diacyl-sn-glycerol 3-phosphate) by esterifying an acyl-group to the sn-2 position of the glycerol backbone. PA is then transferred to the inner mitochondrial membrane to continue cardiolipin synthesis. Fourth, magnesium-dependent phosphatidate cytidylyltransferase catalyzes the conversion of PA into CDP-diacylglycerol. Fifth, CDP-diacylglycerol--glycerol-3-phosphate 3-phosphatidyltransferase synthesizes phosphatidylglycerophosphate (PGP). Sixth, phosphatidylglycerophosphatase and protein-tyrosine phosphatase dephosphorylates PGP to form phosphatidylglycerol (PG). Last, cardiolipin synthase catalyzes the synthesis of cardiolipin by transferring a phosphatidyl group from a second CDP-diacylglycerol to PG. It requires a divalent metal cation cofactor.

Proteins
Glycerol-3-phosphate dehydrogenase [NAD(+)], cytoplasmic (GPD1, P21695); 1-Acyl-sn-glycerol-3-phosphate acyltransferase epsilon (AGPAT5, Q9NUQ2); Phosphatidate cytidylyltransferase 2 (CDS2, O95674); CDP-diacylglycerol--glycerol-3-phosphate 3-phosphatidyltransferase, mitochondrial (PGS1, Q32NB8); Phosphatidylglycerophosphatase and protein-tyrosine phosphatase 1 (PTPMT1, Q8WUK0); Cardiolipin synthase (CRLS1, Q9UJA2); Glycerol-3-phosphate acyltransferase

Genes in the diagram
GPAM

Metabolites
CDP-DG(16:0/16:0); Coenzyme A; Cytidine monophosphate; Cytidine triphosphate; Dihydroxyacetone phosphate; Glycerol 3-phosphate; Hydrogen Ion; LysoPA(16:0/0:0); NAD; NADH; PA(16:0/16:0); PG(16:0/16:0); PGP(16:0/16:0); Phosphate; Pyrophosphate; Water

Reactions among these elements
1. Dihydroxyacetone phosphate + NADH => Glycerol 3-phosphate + NAD; catalysed by Glycerol-3-phosphate dehydrogenase [NAD(+)], cytoplasmic (GPD1)
2. LysoPA(16:0/0:0) => PA(16:0/16:0); catalysed by Phosphatidate cytidylyltransferase 2
3. Cytidine triphosphate + PA(16:0/16:0) => Pyrophosphate + CDP-DG(16:0/16:0); catalysed by Phosphatidate cytidylyltransferase 2 (CDS2)
4. CDP-DG(16:0/16:0) => PGP(16:0/16:0); catalysed by CDP-diacylglycerol--glycerol-3-phosphate 3-phosphatidyltransferase, mitochondrial (PGS1)
5. PGP(16:0/16:0) => PG(16:0/16:0); catalysed by Phosphatidylglycerophosphatase and protein-tyrosine phosphatase 1 (PTPMT1)
6. PGP(16:0/16:0) + Water => PG(16:0/16:0) + Phosphate; catalysed by Phosphatidylglycerophosphatase and protein-tyrosine phosphatase 1 (PTPMT1)
7. CDP-DG(16:0/16:0) + Glycerol 3-phosphate => PGP(16:0/16:0) + Cytidine monophosphate; catalysed by CDP-diacylglycerol--glycerol-3-phosphate 3-phosphatidyltransferase, mitochondrial (PGS1)

References
PMID 16678169, PMID 21173190, PMID 22409430, PMID 16460752, PMID 24549054, PMID 7772607, PMID 14702039, PMID 17974005